One subsystem of AGORA2 Lactobacillus paracasei subsp tolerans Lpl14, a genome-scale metabolic model of Lactobacillus paracasei subsp tolerans Lpl14, version 2.01: 132 reactions and 52 genes.
Reactions are grouped by the subsystem they have in other AGORA2 strains.

1. 14-methyl-hexa-decanoyl-ACP[acyl-carrier-protein] transferase, EC 2.3.1.180
   14-methyl-hexa-decanoyl-ACP + Coenzyme A <=> acyl carrier protein + fa12coa,Anteiso-C17:0 CoA Anteisoheptadecanoyl-CoA  (cytoplasm)
   Genes: LPL14_RS10320

2. 2-methylbutanoyl-CoA[acyl-carrier-protein] transferase, EC 2.3.1.180
   2-methylbutanoyl-CoA(4-) + acyl carrier protein <=> 2-methylbutanoyl-ACP,2-methylbutyryl-ACP + Coenzyme A  (cytoplasm)
   Genes: LPL14_RS10320

3. 12-methyl-tetra-decanoyl-ACP[acyl-carrier-protein] transferase, EC 2.3.1.180
   12-methyl-tetra-decanoyl-ACP + Coenzyme A <=> acyl carrier protein + fa4coa,Anteiso-C15:0 CoA Anteisopentadecanoyl-CoA  (cytoplasm)
   Genes: LPL14_RS10320

4. 2-methylpropionyl-CoA[acyl-carrier-protein] transferase, EC 2.3.1.180
   acyl carrier protein + isobutyryl-CoA(4-) <=> 2-methylpropionyl-ACP,isobutyryl-ACP + Coenzyme A  (cytoplasm)
   Genes: LPL14_RS10320

5. 14-methyl-pentadecanoyl-ACP[acyl-carrier-protein] transferase, EC 2.3.1.180
   14-methyl-pentadecanoyl-ACP + Coenzyme A <=> acyl carrier protein + fa6coa,Iso-C16:0 CoA Isohexadecanoyl-CoA  (cytoplasm)
   Genes: LPL14_RS10320

6. 15-methyl-hexa-decanoyl-ACP[acyl-carrier-protein] transferase, EC 2.3.1.180
   15-methyl-hexa-decanoyl-ACP + Coenzyme A <=> acyl carrier protein + fa11coa, Iso-C17:0 CoA Isoheptadecanoyl-CoA  (cytoplasm)
   Genes: LPL14_RS10320

7. 13-methyl-tetra-decanoyl-ACP[acyl-carrier-protein] transferase, EC 2.3.1.180
   13-methyl-tetra-decanoyl-ACP + Coenzyme A <=> acyl carrier protein + fa3coa,Iso-C15:0 CoA Isopentadecanoyl-CoA  (cytoplasm)
   Genes: LPL14_RS10320

8. 12-methyl-tridecanoyl-ACP[acyl-carrier-protein] transferase, EC 2.3.1.180
   12-methyl-tridecanoyl-ACP + Coenzyme A <=> acyl carrier protein + fa1coa,Iso-C14:0 CoA Isotetradecanoyl-CoA  (cytoplasm)
   Genes: LPL14_RS10320

9. 3-methylbutanoyl-CoA[acyl-carrier-protein] transferase, EC 2.3.1.180
   acyl carrier protein + Isovaleryl-CoA <=> 3-methylbutanoyl-ACP,isovaleryl-ACP + Coenzyme A  (cytoplasm)
   Genes: LPL14_RS10320

10. hexadecanoyl-ACP[acyl-carrier-protein] transferase, EC 2.3.1.180
   Coenzyme A + Palmitoyl-ACP (n-C16:0ACP) <=> acyl carrier protein + Palmitoyl-CoA (n-C16:0CoA)  (cytoplasm)
   Genes: LPL14_RS10320

11. stearyl-ACP[acyl-carrier-protein] transferase, EC 2.3.1.180
   Coenzyme A + Octadecanoyl-ACP (n-C18:0ACP) <=> acyl carrier protein + Stearoyl-CoA (n-C18:0CoA)  (cytoplasm)
   Genes: LPL14_RS10320

12. tetradecanoyl-ACP[acyl-carrier-protein] transferase, EC 2.3.1.180
   Coenzyme A + Myristoyl-ACP (n-C14:0ACP) <=> acyl carrier protein + Tetradecanoyl-CoA (n-C14:0CoA)  (cytoplasm)
   Genes: LPL14_RS10320

13. myristoyl-1-acylglycerol-3-phosphate O-acyltransferase, EC 2.3.1.51
   1-tetradecanoyl-sn-glycerol 3-phosphate + Tetradecanoyl-CoA (n-C14:0CoA) => Coenzyme A + 1,2-ditetradecanoyl-sn-glycerol 3-phosphate  (cytoplasm)
   Genes: WP_003569724.1 or WP_016373339.1 or LPL14_RS01045 or WP_003564418.1

14. CDP-diacylglycerol synthetase (n-C14:0), EC 2.7.7.41
   CTP + proton + 1,2-ditetradecanoyl-sn-glycerol 3-phosphate => CDP-1,2-ditetradecanoylglycerol + Diphosphate  (cytoplasm)
   Genes: LPL14_RS03080 or WP_003565800.1

15. Phosphatidylglycerol synthase (n-C14:0), EC 2.7.8.5
   CDP-1,2-ditetradecanoylglycerol + Glycerol 3-phosphate => CMP + proton + Phosphatidylglycerophosphate (ditetradecanoyl, n-C14:0)  (cytoplasm)
   Genes: LPL14_RS05320 or WP_003569518.1

16. phosphatidylglycerol phosphate phosphatase (n-C14:0), EC 3.1.3.27
   Water + Phosphatidylglycerophosphate (ditetradecanoyl, n-C14:0) => Phosphatidylglycerol (ditetradecanoyl, n-C14:0) + hydrogenphosphate  (cytoplasm)
   Genes: WP_003566812.1

17. myristoyl-cardiolipin synthase, EC 2.7.8.-
   2 Phosphatidylglycerol (ditetradecanoyl, n-C14:0) <=> cardiolipin (tetratetradecanoyl, n-C14:0) + Glycerol  (cytoplasm)
   Genes: LPL14_RS09255 or LPL14_RS03290

18. palmitoyl-cardiolipin synthase, EC 2.7.8.-
   2 Phosphatidylglycerol (dihexadecanoyl, n-C16:0) <=> cardiolipin (tetrahexadecanoyl, n-C16:0) + Glycerol  (cytoplasm)
   Genes: LPL14_RS09255 or LPL14_RS03290

19. stearoyl-cardiolipin synthase, EC 2.7.8.-
   2 Phosphatidylglycerol (dioctadecanoyl, n-C18:0) <=> cardiolipin (tetraoctadecanoyl, n-C18:0) + Glycerol  (cytoplasm)
   Genes: LPL14_RS09255 or LPL14_RS03290

20. anteisopentadecanoyl-cardiolipin synthase, EC 2.7.8.-
   2 Phosphatidylglycerol (12-methyl-tetradecanoyl, anteiso-C15) <=> cardiolipin (12-methyl-tetradecanoyl, anteiso-C15) + Glycerol  (cytoplasm)
   Genes: LPL14_RS09255 or LPL14_RS03290

21. anteisoheptadecanoyl-cardiolipin synthase, EC 2.7.8.-
   2 Phosphatidylglycerol (14-methyl-hexadecanoyl, anteiso-C17) <=> cardiolipin (14-methyl-hexadecanoyl, anteiso-C17) + Glycerol  (cytoplasm)
   Genes: LPL14_RS03290 or LPL14_RS09255

22. isotetradecanoyl-cardiolipin synthase, EC 2.7.8.-
   2 Phosphatidylglycerol (12-methyltridecanoyl, iso-C14) <=> cardiolipin (12-methyl-tridecanoyl, iso-C14) + Glycerol  (cytoplasm)
   Genes: LPL14_RS03290 or LPL14_RS09255

23. isopentadecanoyl-cardiolipin synthase, EC 2.7.8.-
   2 Phosphatidylglycerol (13-methyltetradecanoyl, iso-C15) <=> cardiolipin (13-methyl-tetradecanoyl, iso-C15) + Glycerol  (cytoplasm)
   Genes: LPL14_RS03290 or LPL14_RS09255

24. isohexadecanoyl-cardiolipin synthase, EC 2.7.8.-
   2 Phosphatidylglycerol (14-methylpentadecanoyl, iso-C16) <=> cardiolipin (14-methyl-pentadecanoyl, iso-C16) + Glycerol  (cytoplasm)
   Genes: LPL14_RS03290 or LPL14_RS09255

25. isoheptadecanoyl-cardiolipin synthase, EC 2.7.8.-
   2 Phosphatidylglycerol (15-methyl-hexadecanoyl, iso-C17) <=> cardiolipin (15-methyl-hexadecanoyl, iso-C17) + Glycerol  (cytoplasm)
   Genes: LPL14_RS03290 or LPL14_RS09255

26. Glycerol dehydrogenase, EC 1.1.1.6
   Glycerol + Nicotinamide adenine dinucleotide => glycerone + proton + Nicotinamide adenine dinucleotide - reduced  (cytoplasm)
   Genes: LPL14_RS09605 or LPL14_RS09605

27. dihydroxyacetone kinase, EC 2.7.1.29
   ATP + glycerone => ADP + Dihydroxyacetone phosphate + proton  (cytoplasm)
   Genes: LPL14_RS07100 or LPL14_RS07105

28. Glycerol-3-Phosphate Dehydrogenase (NAD), EC 1.1.1.94
   Glycerol 3-phosphate + Nicotinamide adenine dinucleotide <=> Dihydroxyacetone phosphate + proton + Nicotinamide adenine dinucleotide - reduced  (cytoplasm)
   Genes: LPL14_RS01635 or LPL14_RS01635

29. Acyl-CoA:glycerone-phosphate O-acyltransferase
   Acyl coenzyme A + Dihydroxyacetone phosphate <=> 1-acylglycerone 3-phosphate(2-) + Coenzyme A + proton  (cytoplasm)
   Genes: WP_016372791.1 or LPL14_RS11845

30. Glycerol Kinase, EC 2.7.1.30
   ATP + Glycerol => ADP + Glycerol 3-phosphate + proton  (cytoplasm)
   Genes: WP_003585725.1 or LPL14_RS08350 or LPL14_RS08480 or WP_003569146.1

31. glycerol-3-phosphate acyltransferase (C12:0), EC 2.3.1.15
   Dodecanoyl-ACP (n-C12:0ACP) + Glycerol 3-phosphate => 1-acyl-sn-glycerol 3-phosphate(2-) + acyl carrier protein  (cytoplasm)
   Genes: WP_003565428.1 or (LPL14_RS04075 and LPL14_RS03890)

32. 1-tetradecanoyl-sn-glycerol 3-phosphate O-acyltransferase (n-C12:0), EC 2.3.1.51
   1-acyl-sn-glycerol 3-phosphate(2-) + Dodecanoyl-ACP (n-C12:0ACP) => acyl carrier protein + 1,2-didodecanoyl-sn-glycerol 3-phosphate  (cytoplasm)
   Genes: LPL14_RS01045 or WP_016373339.1 or WP_003569724.1 or WP_003564418.1

33. CDP-diacylglycerol synthetase (n-C12:0), EC 2.7.7.41
   CTP + proton + 1,2-didodecanoyl-sn-glycerol 3-phosphate => CDP-1,2-didodecanoylglycerol + Diphosphate  (cytoplasm)
   Genes: WP_003565800.1 or LPL14_RS03080

34. Phosphatidylglycerol synthase (n-C12:0), EC 2.7.8.5
   CDP-1,2-didodecanoylglycerol + Glycerol 3-phosphate => CMP + proton + Phosphatidylglycerophosphate (didodecanoyl, n-C12:0)  (cytoplasm)
   Genes: LPL14_RS05320 or WP_003569518.1

35. phosphatidylglycerol phosphate phosphatase (n-C14:0), EC 3.1.3.27
   Water + Phosphatidylglycerophosphate (didodecanoyl, n-C12:0) => Phosphatidylglycerol (didodecanoyl, n-C12:0) + hydrogenphosphate  (cytoplasm)
   Genes: WP_003566812.1

36. glycerol-3-phosphate acyltransferase (C14:0), EC 2.3.1.15
   Glycerol 3-phosphate + Myristoyl-ACP (n-C14:0ACP) => 1-tetradecanoyl-sn-glycerol 3-phosphate + acyl carrier protein  (cytoplasm)
   Genes: WP_003565428.1 or (LPL14_RS03890 and LPL14_RS04075)

37. 1-tetradecanoyl-sn-glycerol 3-phosphate O-acyltransferase (n-C14:0), EC 2.3.1.51
   1-tetradecanoyl-sn-glycerol 3-phosphate + Myristoyl-ACP (n-C14:0ACP) => acyl carrier protein + 1,2-ditetradecanoyl-sn-glycerol 3-phosphate  (cytoplasm)
   Genes: WP_016373339.1 or LPL14_RS01045 or WP_003569724.1 or WP_003564418.1

38. glycerol-3-phosphate acyltransferase (C14:1), EC 2.3.1.15
   Glycerol 3-phosphate + cis-tetradec-7-enoyl-[acyl-carrier protein] (n-C14:1) => 1-tetradec-7-enoyl-sn-glycerol 3-phosphate + acyl carrier protein  (cytoplasm)
   Genes: WP_003565428.1 or (LPL14_RS04075 and LPL14_RS03890)

39. 1-tetradec-7-enoyl-sn-glycerol 3-phosphate O-acyltransferase (n-C14:1), EC 2.3.1.51
   1-tetradec-7-enoyl-sn-glycerol 3-phosphate + cis-tetradec-7-enoyl-[acyl-carrier protein] (n-C14:1) => acyl carrier protein + 1,2-ditetradec-7-enoyl-sn-glycerol 3-phosphate  (cytoplasm)
   Genes: WP_003564418.1 or LPL14_RS01045 or WP_016373339.1 or WP_003569724.1

40. CDP-diacylglycerol synthetase (n-C14:1), EC 2.7.7.41
   CTP + proton + 1,2-ditetradec-7-enoyl-sn-glycerol 3-phosphate => CDP-1,2-ditetradec-7-enoylglycerol + Diphosphate  (cytoplasm)
   Genes: LPL14_RS03080 or WP_003565800.1

41. Phosphatidylglycerol synthase (n-C14:1), EC 2.7.8.5
   CDP-1,2-ditetradec-7-enoylglycerol + Glycerol 3-phosphate => CMP + proton + Phosphatidylglycerophosphate (ditetradec-7-enoyl, n-C14:1)  (cytoplasm)
   Genes: WP_003569518.1 or LPL14_RS05320

42. phosphatidylglycerol phosphate phosphatase (n-C14:1), EC 3.1.3.27
   Water + Phosphatidylglycerophosphate (ditetradec-7-enoyl, n-C14:1) => Phosphatidylglycerol (ditetradec-7-enoyl, n-C14:1) + hydrogenphosphate  (cytoplasm)
   Genes: WP_003566812.1

43. glycerol-3-phosphate acyltransferase (C16:0), EC 2.3.1.15
   Glycerol 3-phosphate + Palmitoyl-ACP (n-C16:0ACP) => 1-hexadecanoyl-sn-glycerol 3-phosphate + acyl carrier protein  (cytoplasm)
   Genes: WP_003565428.1 or (LPL14_RS04075 and LPL14_RS03890)

44. palmitoyl-1-acylglycerol-3-phosphate O-acyltransferase, EC 2.3.1.51
   1-hexadecanoyl-sn-glycerol 3-phosphate + Palmitoyl-CoA (n-C16:0CoA) => Coenzyme A + 1,2-dihexadecanoyl-sn-glycerol 3-phosphate  (cytoplasm)
   Genes: WP_003564418.1 or WP_003569724.1 or WP_016373339.1 or LPL14_RS01045

45. CDP-diacylglycerol synthetase (n-C16:0), EC 2.7.7.41
   CTP + proton + 1,2-dihexadecanoyl-sn-glycerol 3-phosphate => CDP-1,2-dihexadecanoylglycerol + Diphosphate  (cytoplasm)
   Genes: WP_003565800.1 or LPL14_RS03080

46. Phosphatidylglycerol synthase (n-C16:0), EC 2.7.8.5
   CDP-1,2-dihexadecanoylglycerol + Glycerol 3-phosphate => CMP + proton + Phosphatidylglycerophosphate (dihexadecanoyl, n-C16:0)  (cytoplasm)
   Genes: LPL14_RS05320 or WP_003569518.1

47. phosphatidylglycerol phosphate phosphatase (n-C16:0), EC 3.1.3.27
   Water + Phosphatidylglycerophosphate (dihexadecanoyl, n-C16:0) => Phosphatidylglycerol (dihexadecanoyl, n-C16:0) + hydrogenphosphate  (cytoplasm)
   Genes: WP_003566812.1

48. 1-hexadecanoyl-sn-glycerol 3-phosphate O-acyltransferase (n-C16:0), EC 2.3.1.51
   1-hexadecanoyl-sn-glycerol 3-phosphate + Palmitoyl-ACP (n-C16:0ACP) => acyl carrier protein + 1,2-dihexadecanoyl-sn-glycerol 3-phosphate  (cytoplasm)
   Genes: WP_003564418.1 or LPL14_RS01045 or WP_016373339.1 or WP_003569724.1

49. glycerol-3-phosphate acyltransferase (C16:1), EC 2.3.1.15
   Glycerol 3-phosphate + cis-hexadec-9-enoyl-[acyl-carrier protein] (n-C16:1) => 1-hexadec-9-enoyl-sn-glycerol 3-phosphate + acyl carrier protein  (cytoplasm)
   Genes: WP_003565428.1 or (LPL14_RS04075 and LPL14_RS03890)

50. 1-hexadec-7-enoyl-sn-glycerol 3-phosphate O-acyltransferase (n-C16:1), EC 2.3.1.51
   1-hexadec-9-enoyl-sn-glycerol 3-phosphate + cis-hexadec-9-enoyl-[acyl-carrier protein] (n-C16:1) => acyl carrier protein + 1,2-dihexadec-9-enoyl-sn-glycerol 3-phosphate  (cytoplasm)
   Genes: WP_003564418.1 or WP_003569724.1 or WP_016373339.1 or LPL14_RS01045

51. CDP-diacylglycerol synthetase (n-C16:1), EC 2.7.7.41
   CTP + proton + 1,2-dihexadec-9-enoyl-sn-glycerol 3-phosphate => CDP-1,2-dihexadec-9-enoylglycerol + Diphosphate  (cytoplasm)
   Genes: WP_003565800.1 or LPL14_RS03080

52. Phosphatidylglycerol synthase (n-C16:1), EC 2.7.8.5
   CDP-1,2-dihexadec-9-enoylglycerol + Glycerol 3-phosphate => CMP + proton + Phosphatidylglycerophosphate (dihexadec-9-enoyl, n-C16:1)  (cytoplasm)
   Genes: LPL14_RS05320 or WP_003569518.1

53. phosphatidylglycerol phosphate phosphatase (n-C16:1), EC 3.1.3.27
   Water + Phosphatidylglycerophosphate (dihexadec-9-enoyl, n-C16:1) => Phosphatidylglycerol (dihexadec-9-enoyl, n-C16:1) + hydrogenphosphate  (cytoplasm)
   Genes: WP_003566812.1

54. glycerol-3-phosphate acyltransferase (C18:0), EC 2.3.1.15
   Glycerol 3-phosphate + Octadecanoyl-ACP (n-C18:0ACP) => 1-octadecanoyl-sn-glycerol 3-phosphate + acyl carrier protein  (cytoplasm)
   Genes: WP_003565428.1 or (LPL14_RS04075 and LPL14_RS03890)

55. stearoyl-1-acylglycerol-3-phosphate O-acyltransferase, EC 2.3.1.51
   1-octadecanoyl-sn-glycerol 3-phosphate + Stearoyl-CoA (n-C18:0CoA) => Coenzyme A + 1,2-dioctadecanoyl-sn-glycerol 3-phosphate  (cytoplasm)
   Genes: WP_003564418.1 or WP_016373339.1 or LPL14_RS01045 or WP_003569724.1

56. CDP-diacylglycerol synthetase (n-C18:0), EC 2.7.7.41
   CTP + proton + 1,2-dioctadecanoyl-sn-glycerol 3-phosphate => CDP-1,2-dioctadecanoylglycerol + Diphosphate  (cytoplasm)
   Genes: WP_003565800.1 or LPL14_RS03080

57. Phosphatidylglycerol synthase (n-C18:0), EC 2.7.8.5
   CDP-1,2-dioctadecanoylglycerol + Glycerol 3-phosphate => CMP + proton + Phosphatidylglycerophosphate (dioctadecanoyl, n-C18:0)  (cytoplasm)
   Genes: LPL14_RS05320 or WP_003569518.1

58. phosphatidylglycerol phosphate phosphatase (n-C18:0), EC 3.1.3.27
   Water + Phosphatidylglycerophosphate (dioctadecanoyl, n-C18:0) => Phosphatidylglycerol (dioctadecanoyl, n-C18:0) + hydrogenphosphate  (cytoplasm)
   Genes: WP_003566812.1

59. Phosphatidylserine syntase (n-C18:0), EC 2.7.8.8
   CDP-1,2-dioctadecanoylglycerol + L-serine => CMP + proton + phosphatidylserine (dioctadecanoyl, n-C18:0)  (cytoplasm)

60. Phosphatidylserine decarboxylase (n-C18:0), EC 4.1.1.65
   proton + phosphatidylserine (dioctadecanoyl, n-C18:0) => Carbon dioxide + phosphatidylethanolamine (dioctadecanoyl, n-C18:0)  (cytoplasm)

61. 1-octadecanoyl-sn-glycerol 3-phosphate O-acyltransferase (n-C18:0), EC 2.3.1.51
   1-octadecanoyl-sn-glycerol 3-phosphate + Octadecanoyl-ACP (n-C18:0ACP) => acyl carrier protein + 1,2-dioctadecanoyl-sn-glycerol 3-phosphate  (cytoplasm)
   Genes: WP_016373339.1 or LPL14_RS01045 or WP_003569724.1 or WP_003564418.1

62. glycerol-3-phosphate acyltransferase (C18:1), EC 2.3.1.15
   Glycerol 3-phosphate + cis-octadec-11-enoyl-[acyl-carrier protein] (n-C18:1) => 1-octadec-11-enoyl-sn-glycerol 3-phosphate + acyl carrier protein  (cytoplasm)
   Genes: WP_003565428.1 or (LPL14_RS03890 and LPL14_RS04075)

63. 1-octadec-7-enoyl-sn-glycerol 3-phosphate O-acyltransferase (n-C18:1), EC 2.3.1.51
   1-octadec-11-enoyl-sn-glycerol 3-phosphate + cis-octadec-11-enoyl-[acyl-carrier protein] (n-C18:1) => acyl carrier protein + 1,2-dioctadec-11-enoyl-sn-glycerol 3-phosphate  (cytoplasm)
   Genes: WP_003569724.1 or LPL14_RS01045 or WP_016373339.1 or WP_003564418.1

64. CDP-diacylglycerol synthetase (n-C18:1), EC 2.7.7.41
   CTP + proton + 1,2-dioctadec-11-enoyl-sn-glycerol 3-phosphate => CDP-1,2-dioctadec-11-enoylglycerol + Diphosphate  (cytoplasm)
   Genes: WP_003565800.1 or LPL14_RS03080

65. Phosphatidylglycerol synthase (n-C18:1), EC 2.7.8.5
   CDP-1,2-dioctadec-11-enoylglycerol + Glycerol 3-phosphate => CMP + proton + Phosphatidylglycerophosphate (dioctadec-11-enoyl, n-C18:1)  (cytoplasm)
   Genes: WP_003569518.1 or LPL14_RS05320

66. phosphatidylglycerol phosphate phosphatase (n-C18:1), EC 3.1.3.27
   Water + Phosphatidylglycerophosphate (dioctadec-11-enoyl, n-C18:1) => Phosphatidylglycerol (dioctadec-11-enoyl, n-C18:1) + hydrogenphosphate  (cytoplasm)
   Genes: WP_003566812.1

67. anteisopentadecanoyl-glycerol-3-phosphate O-acyltransferase, EC 2.3.1.15
   fa4coa,Anteiso-C15:0 CoA Anteisopentadecanoyl-CoA + Glycerol 3-phosphate + proton => 1-anteisopentadecanoyl-sn-glycerol 3-phosphate (12-methyl-tetradecanoyl, anteiso-C15) + Coenzyme A  (cytoplasm)
   Genes: WP_003565428.1 or (LPL14_RS03890 and LPL14_RS04075)

68. anteisopentadecanoyl-1-acylglycerol-3-phosphate O-acyltransferase, EC 2.3.1.51
   1-anteisopentadecanoyl-sn-glycerol 3-phosphate (12-methyl-tetradecanoyl, anteiso-C15) + fa4coa,Anteiso-C15:0 CoA Anteisopentadecanoyl-CoA => Coenzyme A + proton + 1,2-dianteisopentadecanoyl-sn-glycerol 3-phosphate (12-methyl-tetradecanoyl, anteiso-C15)  (cytoplasm)
   Genes: WP_003564418.1 or LPL14_RS01045 or WP_016373339.1 or WP_003569724.1

69. anteisopentadecanoyl-phosphatidate cytidylyltransferase, EC 2.7.7.41
   CTP + proton + 1,2-dianteisopentadecanoyl-sn-glycerol 3-phosphate (12-methyl-tetradecanoyl, anteiso-C15) => CDP-1,2-dianteisopentadecanoylglycerol (12-methyl-tetradecanoyl, anteiso-C15) + Diphosphate  (cytoplasm)
   Genes: LPL14_RS03080 or WP_003565800.1

70. anteisopentadecanoyl-CDPdiacylglycerolsn-glycerol-3-phosphate 3-phosphatidyltransferase, EC 2.7.8.5
   CDP-1,2-dianteisopentadecanoylglycerol (12-methyl-tetradecanoyl, anteiso-C15) + Glycerol 3-phosphate => CMP + proton + Phosphatidylglycerophosphate (12-methyl-tetradecanoyl, anteiso-C15)  (cytoplasm)
   Genes: WP_003569518.1 or LPL14_RS05320

71. anteisopentadecanoyl-Phosphatidylglycerophosphate phosphohydrolase, EC 3.1.3.27
   Water + Phosphatidylglycerophosphate (12-methyl-tetradecanoyl, anteiso-C15) => Phosphatidylglycerol (12-methyl-tetradecanoyl, anteiso-C15) + hydrogenphosphate  (cytoplasm)
   Genes: WP_003566812.1

72. anteisoheptadecanoyl-glycerol-3-phosphate O-acyltransferase, EC 2.3.1.15
   fa12coa,Anteiso-C17:0 CoA Anteisoheptadecanoyl-CoA + Glycerol 3-phosphate => 1-anteisoheptadecanoyl-sn-glycerol 3-phosphate (14-methyl-hexadecanoyl, anteiso-C17) + Coenzyme A  (cytoplasm)
   Genes: WP_003565428.1 or (LPL14_RS03890 and LPL14_RS04075)

73. anteisoheptadecanoyl-1-acylglycerol-3-phosphate O-acyltransferase, EC 2.3.1.51
   1-anteisoheptadecanoyl-sn-glycerol 3-phosphate (14-methyl-hexadecanoyl, anteiso-C17) + fa12coa,Anteiso-C17:0 CoA Anteisoheptadecanoyl-CoA => Coenzyme A + 1,2-dianteisoheptadecanoyl-sn-glycerol 3-phosphate (14-methyl-hexadecanoyl, anteiso-C17)  (cytoplasm)
   Genes: LPL14_RS01045 or WP_016373339.1 or WP_003569724.1 or WP_003564418.1

74. anteisoheptadecanoyl-phosphatidate cytidylyltransferase, EC 2.7.7.41
   CTP + proton + 1,2-dianteisoheptadecanoyl-sn-glycerol 3-phosphate (14-methyl-hexadecanoyl, anteiso-C17) => CDP-1,2-dianteisoheptadecanoylglycerol (14-methyl-hexadecanoyl, anteiso-C17) + Diphosphate  (cytoplasm)
   Genes: LPL14_RS03080 or WP_003565800.1

75. anteisoheptadecanoyl-CDPdiacylglycerolsn-glycerol-3-phosphate 3-phosphatidyltransferase, EC 2.7.8.5
   CDP-1,2-dianteisoheptadecanoylglycerol (14-methyl-hexadecanoyl, anteiso-C17) + Glycerol 3-phosphate => CMP + proton + Phosphatidylglycerophosphate (14-methyl-hexadecanoyl, anteiso-C17)  (cytoplasm)
   Genes: LPL14_RS05320 or WP_003569518.1

76. anteisoheptadecanoyl-Phosphatidylglycerophosphate phosphohydrolase, EC 3.1.3.27
   Water + Phosphatidylglycerophosphate (14-methyl-hexadecanoyl, anteiso-C17) => Phosphatidylglycerol (14-methyl-hexadecanoyl, anteiso-C17) + hydrogenphosphate  (cytoplasm)
   Genes: WP_003566812.1

77. anteisoheptadecanoyl-CDPdiacylglycerol-serine O-phosphatidyltransferase, EC 2.7.8.8
   CDP-1,2-dianteisoheptadecanoylglycerol (14-methyl-hexadecanoyl, anteiso-C17) + L-serine => CMP + proton + Phosphatidylserine (14-methyl-hexadecanoyl, anteiso-C17)  (cytoplasm)

78. anteisoheptadecanoyl-phosphatidylserine decarboxylase, EC 4.1.1.65
   proton + Phosphatidylserine (14-methyl-hexadecanoyl, anteiso-C17) => Carbon dioxide + Phosphatidylethanolamine (14-methyl-hexadecanoyl, anteiso-C17)  (cytoplasm)

79. isotetradecanoyl-glycerol-3-phosphate O-acyltransferase, EC 2.3.1.15
   Glycerol 3-phosphate + proton + fa1coa,Iso-C14:0 CoA Isotetradecanoyl-CoA => 1-isotetradecanoyl-sn-glycerol 3-phosphate (12-methyl-tridecanoyl, iso-C14) + Coenzyme A  (cytoplasm)
   Genes: WP_003565428.1 or (LPL14_RS04075 and LPL14_RS03890)

80. isotetradecanoyl-1-acylglycerol-3-phosphate O-acyltransferase, EC 2.3.1.51
   1-isotetradecanoyl-sn-glycerol 3-phosphate (12-methyl-tridecanoyl, iso-C14) + fa1coa,Iso-C14:0 CoA Isotetradecanoyl-CoA => Coenzyme A + proton + 1,2-diisotetradecanoyl-sn-glycerol 3-phosphate (12-methyl-tridecanoyl, iso-C14)  (cytoplasm)
   Genes: WP_003569724.1 or LPL14_RS01045 or WP_016373339.1 or WP_003564418.1

81. isotetradecanoyl-phosphatidate cytidylyltransferase, EC 2.7.7.41
   CTP + proton + 1,2-diisotetradecanoyl-sn-glycerol 3-phosphate (12-methyl-tridecanoyl, iso-C14) => CDP-1,2-diisotetradecanoylglycerol (12-methyl-tridecanoyl, iso-C14) + Diphosphate  (cytoplasm)
   Genes: WP_003565800.1 or LPL14_RS03080

82. isotetradecanoyl-CDPdiacylglycerolsn-glycerol-3-phosphate 3-phosphatidyltransferase, EC 2.7.8.5
   CDP-1,2-diisotetradecanoylglycerol (12-methyl-tridecanoyl, iso-C14) + Glycerol 3-phosphate => CMP + proton + Phosphatidylglycerophosphate (12-methyltridecanoyl, iso-C14)  (cytoplasm)
   Genes: WP_003569518.1 or LPL14_RS05320

83. isotetradecanoyl-Phosphatidylglycerophosphate phosphohydrolase, EC 3.1.3.27
   Water + Phosphatidylglycerophosphate (12-methyltridecanoyl, iso-C14) => Phosphatidylglycerol (12-methyltridecanoyl, iso-C14) + hydrogenphosphate  (cytoplasm)
   Genes: WP_003566812.1

84. isopentadecanoyl-glycerol-3-phosphate O-acyltransferase, EC 2.3.1.15
   Glycerol 3-phosphate + proton + fa3coa,Iso-C15:0 CoA Isopentadecanoyl-CoA => 1-isopentadecanoyl-sn-glycerol 3-phosphate (13-methyl-tetradecanoyl, iso-C15) + Coenzyme A  (cytoplasm)
   Genes: WP_003565428.1 or (LPL14_RS04075 and LPL14_RS03890)

85. isopentadecanoyl-1-acylglycerol-3-phosphate O-acyltransferase, EC 2.3.1.51
   1-isopentadecanoyl-sn-glycerol 3-phosphate (13-methyl-tetradecanoyl, iso-C15) + fa3coa,Iso-C15:0 CoA Isopentadecanoyl-CoA => Coenzyme A + proton + 1,2-diisopentadecanoyl-sn-glycerol 3-phosphate (13-methyl-tetradecanoyl, iso-C15)  (cytoplasm)
   Genes: WP_016373339.1 or LPL14_RS01045 or WP_003569724.1 or WP_003564418.1

86. isopentadecanoyl-phosphatidate cytidylyltransferase, EC 2.7.7.41
   CTP + proton + 1,2-diisopentadecanoyl-sn-glycerol 3-phosphate (13-methyl-tetradecanoyl, iso-C15) => CDP-1,2-diisopentadecanoylglycerol (13-methyl-tetradecanoyl, iso-C15) + Diphosphate  (cytoplasm)
   Genes: LPL14_RS03080 or WP_003565800.1

87. isopentadecanoyl-CDPdiacylglycerolsn-glycerol-3-phosphate 3-phosphatidyltransferase, EC 2.7.8.5
   CDP-1,2-diisopentadecanoylglycerol (13-methyl-tetradecanoyl, iso-C15) + Glycerol 3-phosphate => CMP + proton + Phosphatidylglycerophosphate (13-methyltetradecanoyl, iso-C15)  (cytoplasm)
   Genes: WP_003569518.1 or LPL14_RS05320

88. isopentadecanoyl-Phosphatidylglycerophosphate phosphohydrolase, EC 3.1.3.27
   Water + Phosphatidylglycerophosphate (13-methyltetradecanoyl, iso-C15) => Phosphatidylglycerol (13-methyltetradecanoyl, iso-C15) + hydrogenphosphate  (cytoplasm)
   Genes: WP_003566812.1

89. isohexadecanoyl-glycerol-3-phosphate O-acyltransferase, EC 2.3.1.15
   Glycerol 3-phosphate + proton + fa6coa,Iso-C16:0 CoA Isohexadecanoyl-CoA => 1-isohexadecanoyl-sn-glycerol 3-phosphate (14-methyl-pentadecanoyl, iso-C16) + Coenzyme A  (cytoplasm)
   Genes: WP_003565428.1 or (LPL14_RS04075 and LPL14_RS03890)

90. isohexadecanoyl-1-acylglycerol-3-phosphate O-acyltransferase, EC 2.3.1.51
   1-isohexadecanoyl-sn-glycerol 3-phosphate (14-methyl-pentadecanoyl, iso-C16) + fa6coa,Iso-C16:0 CoA Isohexadecanoyl-CoA => Coenzyme A + proton + 1,2-diisohexadecanoyl-sn-glycerol 3-phosphate (14-methyl-pentadecanoyl, iso-C16)  (cytoplasm)
   Genes: WP_003564418.1 or WP_016373339.1 or LPL14_RS01045 or WP_003569724.1

91. isohexadecanoyl-phosphatidate cytidylyltransferase, EC 2.7.7.41
   CTP + proton + 1,2-diisohexadecanoyl-sn-glycerol 3-phosphate (14-methyl-pentadecanoyl, iso-C16) => CDP-1,2-diisohexadecanoylglycerol (14-methyl-pentadecanoyl, iso-C16) + Diphosphate  (cytoplasm)
   Genes: WP_003565800.1 or LPL14_RS03080

92. isohexadecanoyl-CDPdiacylglycerolsn-glycerol-3-phosphate 3-phosphatidyltransferase, EC 2.7.8.5
   CDP-1,2-diisohexadecanoylglycerol (14-methyl-pentadecanoyl, iso-C16) + Glycerol 3-phosphate => CMP + proton + Phosphatidylglycerophosphate (14-methylpentadecanoyl, iso-C16)  (cytoplasm)
   Genes: WP_003569518.1 or LPL14_RS05320

93. isohexadecanoyl-Phosphatidylglycerophosphate phosphohydrolase, EC 3.1.3.27
   Water + Phosphatidylglycerophosphate (14-methylpentadecanoyl, iso-C16) => Phosphatidylglycerol (14-methylpentadecanoyl, iso-C16) + hydrogenphosphate  (cytoplasm)
   Genes: WP_003566812.1

94. isoheptadecanoyl-glycerol-3-phosphate O-acyltransferase, EC 2.3.1.15
   Glycerol 3-phosphate + fa11coa, Iso-C17:0 CoA Isoheptadecanoyl-CoA => 1-isoheptadecanoyl-sn-glycerol 3-phosphate (15-methyl-hexadecanoyl, iso-C17) + Coenzyme A  (cytoplasm)
   Genes: WP_003565428.1 or (LPL14_RS03890 and LPL14_RS04075)

95. isoheptadecanoyl-1-acylglycerol-3-phosphate O-acyltransferase, EC 2.3.1.51
   1-isoheptadecanoyl-sn-glycerol 3-phosphate (15-methyl-hexadecanoyl, iso-C17) + fa11coa, Iso-C17:0 CoA Isoheptadecanoyl-CoA => Coenzyme A + 1,2-diisoheptadecanoyl-sn-glycerol 3-phosphate (15-methyl-hexadecanoyl, iso-C17)  (cytoplasm)
   Genes: WP_003564418.1 or WP_003569724.1 or LPL14_RS01045 or WP_016373339.1

96. isoheptadecanoyl-phosphatidate cytidylyltransferase, EC 2.7.7.41
   CTP + proton + 1,2-diisoheptadecanoyl-sn-glycerol 3-phosphate (15-methyl-hexadecanoyl, iso-C17) => CDP-1,2-diisoheptadecanoylglycerol (15-methyl-hexadecanoyl, iso-C17) + Diphosphate  (cytoplasm)
   Genes: LPL14_RS03080 or WP_003565800.1

97. isoheptadecanoyl-CDPdiacylglycerolsn-glycerol-3-phosphate 3-phosphatidyltransferase, EC 2.7.8.5
   CDP-1,2-diisoheptadecanoylglycerol (15-methyl-hexadecanoyl, iso-C17) + Glycerol 3-phosphate => CMP + proton + Phosphatidylglycerophosphate (15-methyl-hexadecanoyl, iso-C17)  (cytoplasm)
   Genes: WP_003569518.1 or LPL14_RS05320

98. isoheptadecanoyl-Phosphatidylglycerophosphate phosphohydrolase, EC 3.1.3.27
   Water + Phosphatidylglycerophosphate (15-methyl-hexadecanoyl, iso-C17) => Phosphatidylglycerol (15-methyl-hexadecanoyl, iso-C17) + hydrogenphosphate  (cytoplasm)
   Genes: WP_003566812.1

99. isoheptadecanoyl-CDPdiacylglycerol-serine O-phosphatidyltransferase, EC 2.7.8.8
   CDP-1,2-diisoheptadecanoylglycerol (15-methyl-hexadecanoyl, iso-C17) + L-serine => CMP + proton + Phosphatidylserine (15-methyl-hexadecanoyl, iso-C17)  (cytoplasm)

100. isoheptadecanoyl-phosphatidylserine decarboxylase, EC 4.1.1.65
   proton + Phosphatidylserine (15-methyl-hexadecanoyl, iso-C17) => Carbon dioxide + Phosphatidylethanolamine (15-methyl-hexadecanoyl, iso-C17)  (cytoplasm)

101. glycerol-3-phosphate cytidylyltransferase, EC 2.7.7.39
   CTP + Glycerol 3-phosphate + proton => CDPglycerol + Diphosphate  (cytoplasm)

102. glycerol-3-phosphate dehydrogenase (NADP), EC 1.1.1.94
   Glycerol 3-phosphate + Nicotinamide adenine dinucleotide phosphate => Dihydroxyacetone phosphate + proton + Nicotinamide adenine dinucleotide phosphate - reduced  (cytoplasm)
   Genes: LPL14_RS01635 or LPL14_RS01635

103. glycerol-3-phosphate dehydrogenase (ubiquinone-8), EC 1.1.99.5
   Glycerol 3-phosphate + Ubiquinone-8 => Dihydroxyacetone phosphate + Ubiquinol-8  (cytoplasm)
   Genes: WP_003564226.1 or WP_016369358.1

104. glycerol-3-phosphate dehydrogenase (menaquinone-8), EC 1.1.99.5
   Glycerol 3-phosphate + Menaquinone 8 => Dihydroxyacetone phosphate + Menaquinol 8  (cytoplasm)
   Genes: LPL14_RS08475

105. glycerol-3-phosphate dehydrogenase (demethylmenaquinone-8), EC 1.1.99.5
   2-Demethylmenaquinone 8 + Glycerol 3-phosphate => 2-Demethylmenaquinol 8 + Dihydroxyacetone phosphate  (cytoplasm)
   Genes: LPL14_RS08475

106. glycerol 3 phosphate dehydrogenase FAD, EC 1.1.5.3
   Flavin adenine dinucleotide oxidized + Glycerol 3-phosphate => Dihydroxyacetone phosphate + Flavin adenine dinucleotide reduced  (cytoplasm)
   Genes: LPL14_RS08475 or WP_003564226.1 or WP_016369358.1

107. Glycerophosphodiester glycerophosphohydrolase
   Glycerophosphodiester + Water <=> Glycerol 3-phosphate + proton + alcohol  (cytoplasm)
   Genes: WP_016372907.1

108. apolipoprotein N acyl transferase, EC 2.3.1.-
   Acetyl-CoA + Water + 2,3,4,5-Tetrahydrodipicolinate <=> N Acetyl L 2 amino 6 oxopimelate + Coenzyme A  (cytoplasm)
   Genes: 1256229.3.2655.peg or 1256229.3.817.peg

109. CTP:D-fructose-6-phosphate 1-phosphotransferase
   CTP + D-Fructose 6-phosphate <=> CDP + D-Fructose 1,6-bisphosphate + proton  (cytoplasm)
   Genes: LPL14_RS06140

110. diacylglycerol kinase (n-C12:0), EC 2.7.1.107
   1,2-Diacyl-sn-glycerol (didodecanoyl, n-C12:0) + ATP => ADP + proton + 1,2-didodecanoyl-sn-glycerol 3-phosphate  (cytoplasm)
   Genes: WP_003564476.1 or LPL14_RS09045 or WP_003565665.1 or WP_003570166.1 or WP_003591271.1

111. diacylglycerol kinase (n-C14:0), EC 2.7.1.107
   1,2-Diacyl-sn-glycerol (ditetradecanoyl, n-C14:0) + ATP => ADP + proton + 1,2-ditetradecanoyl-sn-glycerol 3-phosphate  (cytoplasm)
   Genes: WP_003564476.1 or LPL14_RS09045 or WP_003591271.1 or WP_003570166.1 or WP_003565665.1

112. diacylglycerol kinase (n-C14:1), EC 2.7.1.107
   1,2-Diacyl-sn-glycerol (ditetradec-7-enoyl, n-C14:1) + ATP => ADP + proton + 1,2-ditetradec-7-enoyl-sn-glycerol 3-phosphate  (cytoplasm)
   Genes: LPL14_RS09045 or WP_003570166.1 or WP_003565665.1 or WP_003591271.1 or WP_003564476.1

113. diacylglycerol kinase (n-C16:0), EC 2.7.1.107
   1,2-Diacyl-sn-glycerol (dihexadecanoyl, n-C16:0) + ATP => ADP + proton + 1,2-dihexadecanoyl-sn-glycerol 3-phosphate  (cytoplasm)
   Genes: LPL14_RS09045 or WP_003591271.1 or WP_003570166.1 or WP_003565665.1 or WP_003564476.1

114. diacylglycerol kinase (n-C16:1), EC 2.7.1.107
   1,2-Diacyl-sn-glycerol (dihexadec-9-enoyl, n-C16:1) + ATP => ADP + proton + 1,2-dihexadec-9-enoyl-sn-glycerol 3-phosphate  (cytoplasm)
   Genes: WP_003564476.1 or WP_003570166.1 or WP_003591271.1 or WP_003565665.1 or LPL14_RS09045

115. diacylglycerol kinase (n-C18:0), EC 2.7.1.107
   1,2-Diacyl-sn-glycerol (dioctadecanoyl, n-C18:0) + ATP => ADP + proton + 1,2-dioctadecanoyl-sn-glycerol 3-phosphate  (cytoplasm)
   Genes: WP_003564476.1 or WP_003570166.1 or WP_003591271.1 or WP_003565665.1 or LPL14_RS09045

116. diacylglycerol kinase (n-C18:1), EC 2.7.1.107
   1,2-Diacyl-sn-glycerol (dioctadec-11-enoyl, n-C18:1) + ATP => ADP + proton + 1,2-dioctadec-11-enoyl-sn-glycerol 3-phosphate  (cytoplasm)
   Genes: LPL14_RS09045 or WP_003570166.1 or WP_003591271.1 or WP_003565665.1 or WP_003564476.1

117. Ethanolamine-Phosphate Cytidylyltransferase, EC 2.7.7.14
   (2-Aminoethyl)phosphonate + CTP + proton => CMP-2-aminoethylphosphonate + Diphosphate  (cytoplasm)
   Genes: LPL14_RS10800

118. Glycerol 1,2-cyclic phosphate 2-glycerophosphohydrolase
   Glycerol 1,2-cyclic phosphate + Water <=> DL-Glyceryl 1-phosphate  (cytoplasm)
   Genes: WP_016372907.1

119. Glycerophosphodiester Phosphodiesterase (Glycerophosphocholine), EC 3.1.4.2, 3.1.4.46
   sn-Glycero-3-phosphocholine + Water => Choline + Glycerol 3-phosphate + proton  (cytoplasm)
   Genes: LPL14_RS12290 or LPL14_RS11420 or LPL14_RS09655 or WP_003581437.1 or WP_003569365.1 or WP_016372907.1

120. Choline dehydrogenase (NADP)
   Choline + Nicotinamide adenine dinucleotide phosphate <=> betaine aldehyde + proton + Nicotinamide adenine dinucleotide phosphate - reduced  (cytoplasm)
   Genes: LPL14_RS12480 or LPL14_RS11115

121. Choline Kinase, EC 2.7.1.32
   ATP + Choline => ADP + choline phosphate(1-) + proton  (cytoplasm)
   Genes: LPL14_RS09135 or WP_013245763.1

122. Glycerophosphodiester phosphodiesterase (Glycerophosphoethanolamine), EC 3.1.4.46
   sn-Glycero-3-phosphoethanolamine + Water => Ethanolamine + Glycerol 3-phosphate + proton  (cytoplasm)
   Genes: LPL14_RS11420 or LPL14_RS12290 or WP_003581437.1 or WP_003569365.1 or LPL14_RS09655 or WP_016372907.1

123. Glycerophosphodiester phosphodiesterase (Glycerophosphoglycerol), EC 3.1.4.46
   Glycerophosphoglycerol + Water => Glycerol 3-phosphate + Glycerol + proton  (cytoplasm)
   Genes: LPL14_RS09655 or WP_003581437.1 or WP_003569365.1 or LPL14_RS12290 or LPL14_RS11420

124. anteisoheptadecanoyl-Diacylglycerol kinase, EC 2.7.1.107
   1,2-Dianteisoheptadecanoyl-sn-glycerol + ATP => ADP + proton + 1,2-dianteisoheptadecanoyl-sn-glycerol 3-phosphate (14-methyl-hexadecanoyl, anteiso-C17)  (cytoplasm)
   Genes: WP_003564476.1 or WP_003570166.1 or WP_003565665.1 or WP_003591271.1 or LPL14_RS09045

125. anteisopentadecanoyl-Diacylglycerol kinase, EC 2.7.1.107
   1,2-Dianteisopentadecanoyl-sn-glycerol + ATP => ADP + proton + 1,2-dianteisopentadecanoyl-sn-glycerol 3-phosphate (12-methyl-tetradecanoyl, anteiso-C15)  (cytoplasm)
   Genes: WP_003565665.1 or WP_003570166.1 or WP_003591271.1 or LPL14_RS09045 or WP_003564476.1

126. isoheptadecanoyl-Diacylglycerol kinase, EC 2.7.1.107
   1,2-Diisoheptadecanoyl-sn-glycerol + ATP => ADP + proton + 1,2-diisoheptadecanoyl-sn-glycerol 3-phosphate (15-methyl-hexadecanoyl, iso-C17)  (cytoplasm)
   Genes: WP_003564476.1 or WP_003570166.1 or WP_003591271.1 or WP_003565665.1 or LPL14_RS09045

127. isohexadecanoyl-Diacylglycerol kinase, EC 2.7.1.107
   1,2-Diisohexadecanoyl-sn-glycerol + ATP => ADP + proton + 1,2-diisohexadecanoyl-sn-glycerol 3-phosphate (14-methyl-pentadecanoyl, iso-C16)  (cytoplasm)
   Genes: LPL14_RS09045 or WP_003591271.1 or WP_003570166.1 or WP_003565665.1 or WP_003564476.1

128. isopentadecanoyl-Diacylglycerol kinase, EC 2.7.1.107
   1,2-Diisopentadecanoyl-sn-glycerol + ATP => ADP + proton + 1,2-diisopentadecanoyl-sn-glycerol 3-phosphate (13-methyl-tetradecanoyl, iso-C15)  (cytoplasm)
   Genes: LPL14_RS09045 or WP_003570166.1 or WP_003565665.1 or WP_003591271.1 or WP_003564476.1

129. isotetradecanoyl-Diacylglycerol kinase, EC 2.7.1.107
   1,2-Diisotetradecanoyl-sn-glycerol + ATP => ADP + proton + 1,2-diisotetradecanoyl-sn-glycerol 3-phosphate (12-methyl-tridecanoyl, iso-C14)  (cytoplasm)
   Genes: LPL14_RS09045 or WP_003591271.1 or WP_003570166.1 or WP_003565665.1 or WP_003564476.1

130. Lysolecithin 2,3-acylmutase
   2-Acyl-Sn-Glycero-3-Phosphocholine <=> lysophosphatidylcholine  (cytoplasm)
   Genes: WP_016372881.1 or LPL14_RS01645 or LPL14_RS10240

131. Phosphoethanolamine Cytidyltransferase, EC 2.7.7.14
   CTP + O-phosphonatoethanaminium(1-) + proton => CDP-ethanolamine(1-) + Diphosphate  (cytoplasm)
   Genes: LPL14_RS10800

132. Alkyl Acylglycerol Phosphoethanolamine Transferase
   1-alkyl 2-acylglycerol + CDP-ethanolamine(1-) + proton => 1-alkyl 2-acylglycerol 3-phosphoethanolamine + CMP + Water  (cytoplasm)
   Genes: LPL14_RS03440 or WP_003565157.1

Genes: LPL14_RS10320, WP_003569724.1, WP_016373339.1, LPL14_RS01045, WP_003564418.1, LPL14_RS03440, WP_003565157.1, 1256229.3.2655.peg, 1256229.3.817.peg, LPL14_RS12480, LPL14_RS11115, LPL14_RS09135, WP_013245763.1, LPL14_RS09255, LPL14_RS03290, LPL14_RS06140, WP_003564476.1, LPL14_RS09045, WP_003565665.1, WP_003570166.1, WP_003591271.1, WP_003565800.1, LPL14_RS03080, LPL14_RS07100, LPL14_RS07105, LPL14_RS10800, WP_003565428.1, LPL14_RS04075, LPL14_RS03890, LPL14_RS01635, WP_003564226.1, WP_016369358.1, LPL14_RS08475, WP_016372907.1, LPL14_RS09605, WP_003585725.1, LPL14_RS08350, LPL14_RS08480, WP_003569146.1, LPL14_RS12290, LPL14_RS11420, LPL14_RS09655, WP_003581437.1, WP_003569365.1, WP_016372791.1, LPL14_RS11845, WP_016372881.1, LPL14_RS01645, LPL14_RS10240, WP_003566812.1, LPL14_RS05320, WP_003569518.1

Subsystem: Glycerophospholipid metabolism